Pyruvate metabolism - Brucella abortus 63 75
KEGG pathway babt00620
Organism: Brucella abortus 63 75 (Prokaryotes > Bacteria > Alphaproteobacteria > Brucella)
Derived from the reference map by orthology, which does not show that the pathway is active here.
Class: Metabolism > Carbohydrate metabolism

Pyruvate oxidation, pyruvate => acetyl-CoA (module M00307, complete in this genome)
1) Pyruvate + Thiamin diphosphate => 2-(alpha-Hydroxyethyl)thiamine diphosphate. Pyruvate + Thiamin diphosphate <=> 2-(alpha-Hydroxyethyl)thiamine diphosphate + CO2 (R00014, EC 1.2.4.1). Catalysed by pyruvate dehydrogenase E1 component subunit alpha: pdhA (DK49_892); pyruvate dehydrogenase E1 component subunit beta: DK49_891.
2) 2-(alpha-Hydroxyethyl)thiamine diphosphate + Enzyme N6-(lipoyl)lysine <=> [Dihydrolipoyllysine-residue acetyltransferase] S-acetyldihydrolipoyllysine + Thiamin diphosphate (R03270, EC 1.2.4.1). Catalysed by pyruvate dehydrogenase E1 component subunit alpha: pdhA; pyruvate dehydrogenase E1 component subunit beta: DK49_891.
3) [Dihydrolipoyllysine-residue acetyltransferase] S-acetyldihydrolipoyllysine <=> Acetyl-CoA + Enzyme N6-(dihydrolipoyl)lysine. Acetyl-CoA + Enzyme N6-(dihydrolipoyl)lysine <=> CoA + [Dihydrolipoyllysine-residue acetyltransferase] S-acetyldihydrolipoyllysine (R02569, EC 2.3.1.12). Catalysed by pyruvate dehydrogenase E2 component (dihydrolipoyllysine-residue acetyltransferase): DK49_2146, DK49_890.
Alternative to steps 1-3: Pyruvate => Acetyl-CoA. Pyruvate + CoA + NAD+ <=> Acetyl-CoA + CO2 + NADH + H+ (R00209, EC 1.2.1.104). Catalysed by pyruvate dehydrogenase E1 component subunit alpha: pdhA; pyruvate dehydrogenase E1 component subunit beta: DK49_891; dihydrolipoyl dehydrogenase: lpdA (DK49_1619), lpdA (DK49_2560), lpdA (DK49_889); pyruvate dehydrogenase E2 component (dihydrolipoyllysine-residue acetyltransferase): DK49_2146, DK49_890.
4) Enzyme N6-(dihydrolipoyl)lysine <=> Enzyme N6-(lipoyl)lysine. Enzyme N6-(dihydrolipoyl)lysine + NAD+ <=> Enzyme N6-(lipoyl)lysine + NADH + H+ (R07618, EC 1.8.1.4). Catalysed by dihydrolipoyl dehydrogenase: lpdA.

CAM (Crassulacean acid metabolism), light (module M00169, complete in this genome)
1) (S)-Malate <=> Pyruvate + CO2. (S)-Malate + NADP+ <=> Pyruvate + CO2 + NADPH + H+ (R00216, EC 1.1.1.40). Catalysed by malate dehydrogenase (oxaloacetate-decarboxylating)(NADP+): DK49_2011, DK49_2012, dme (DK49_779).
2) Pyruvate <=> Phosphoenolpyruvate. ATP + Pyruvate + Orthophosphate <=> AMP + Phosphoenolpyruvate + Diphosphate (R00206, EC 2.7.9.1). Catalysed by pyruvate, orthophosphate dikinase: ppdK (DK49_294).

Further reactions
Acetyl phosphate <=> Acetate. ATP + Acetate <=> ADP + Acetyl phosphate (R00315, EC 2.7.2.1). Catalysed by acetate kinase: ackA (DK49_2448).
Oxaloacetate <=> (S)-Malate. (S)-Malate + NAD+ <=> Oxaloacetate + NADH + H+ (R00342, EC 1.1.1.37). Catalysed by malate dehydrogenase: mdh (DK49_1627).
Phosphoenolpyruvate => Pyruvate. ATP + Pyruvate <=> ADP + Phosphoenolpyruvate (R00200, EC 2.7.1.40). Catalysed by pyruvate kinase: pyk (DK49_1466).
Acetate <=> Acetyl adenylate. ATP + Acetate <=> Diphosphate + Acetyl adenylate (R00316, EC 6.2.1.1). Catalysed by acetyl-CoA synthetase: acs (DK49_1517), DK49_2491.
Acetyl adenylate <=> Acetyl-CoA. Acetyl adenylate + CoA <=> AMP + Acetyl-CoA (R00236, EC 6.2.1.1). Catalysed by acetyl-CoA synthetase: acs, DK49_2491.
Acetyl-CoA => Acetoacetyl-CoA. 2 Acetyl-CoA <=> CoA + Acetoacetyl-CoA (R00238, EC 2.3.1.9). Catalysed by acetyl-CoA C-acetyltransferase: phbA (DK49_1483), DK49_2489, DK49_2809.
Acetyl-CoA => (S)-Malate. (S)-Malate + CoA <=> Acetyl-CoA + H2O + Glyoxylate (R00472, EC 2.3.3.9). Catalysed by malate synthase: glcB (DK49_1375).
Pyruvate => Oxaloacetate. ATP + Pyruvate + HCO3- <=> ADP + Orthophosphate + Oxaloacetate (R00344, EC 6.4.1.1). Catalysed by pyruvate carboxylase: pyc (DK49_1491).
Acetate <=> Acetyl-CoA. Succinyl-CoA + Acetate <=> Acetyl-CoA + Succinate (R10343, EC 2.8.3.18). Catalysed by succinyl-CoA:acetate CoA-transferase: DK49_818.
Acetyl-CoA => Malonyl-CoA. ATP + Acetyl-CoA + HCO3- <=> ADP + Orthophosphate + Malonyl-CoA (R00742, EC 6.4.1.2). Catalysed by acetyl-CoA carboxylase, biotin carboxylase subunit: accC (DK49_673); acetyl-CoA carboxylase carboxyl transferase subunit alpha: accA (DK49_1721); acetyl-CoA carboxylase carboxyl transferase subunit beta: accD (DK49_1795); acetyl-CoA carboxylase biotin carboxyl carrier protein: accB (DK49_674).
Acetyl-CoA <=> Acetate. Acetyl-CoA + Propanoate <=> Acetate + Propanoyl-CoA (R00928, EC 2.8.3.1). Catalysed by propionate CoA-transferase: DK49_1738.
Acetyl-CoA => alpha-Isopropylmalate. alpha-Isopropylmalate + CoA <=> Acetyl-CoA + 3-Methyl-2-oxobutanoic acid + H2O (R01213, EC 2.3.3.13). Catalysed by 2-isopropylmalate synthase: leuA (DK49_1296), DK49_459.
(R)-Lactate => Pyruvate. (R)-Lactate + 2 Ferricytochrome c <=> Pyruvate + 2 Ferrocytochrome c + 2 H+ (R00197, EC 1.1.2.4). Catalysed by D-lactate dehydrogenase (cytochrome): DK49_1152.
Oxaloacetate <=> Phosphoenolpyruvate. ATP + Oxaloacetate <=> ADP + Phosphoenolpyruvate + CO2 (R00341, EC 4.1.1.49). Catalysed by phosphoenolpyruvate carboxykinase (ATP): pckA (DK49_1781).
Phosphoenolpyruvate => Pyruvate. Nucleoside triphosphate + Pyruvate <=> NDP + Phosphoenolpyruvate (R02320, EC 2.7.1.40). Catalysed by pyruvate kinase: pyk.
(S)-Malate <=> Fumarate. (S)-Malate <=> Fumarate + H2O (R01082, EC 4.2.1.2). Catalysed by fumarate hydratase, class I: DK49_721; fumarate hydratase, class II: fumC (DK49_2291).
(S)-Lactate => Pyruvate. (S)-Lactate + 2 Ferricytochrome c <=> Pyruvate + 2 Ferrocytochrome c + 2 H+ (R00196, EC 1.1.2.3). Catalysed by L-lactate dehydrogenase (cytochrome): DK49_2924.
Acetaldehyde <=> Acetate. Acetaldehyde + NAD+ + H2O <=> Acetate + NADH + H+ (R00710, EC 1.2.1.3). Catalysed by aldehyde dehydrogenase (NAD+): DK49_2065, aldA (DK49_2696), DK49_3017.
Acetaldehyde <=> Acetate. Acetaldehyde + NADP+ + H2O <=> Acetate + NADPH + H+ (R00711, EC 1.2.1.-). Catalysed by aldehyde dehydrogenase: DK49_2064.
Ethanol <=> Acetaldehyde. Ethanol + NAD+ <=> Acetaldehyde + NADH + H+ (R00754, EC 1.1.1.1). Catalysed by alcohol dehydrogenase: DK49_2752, DK49_622; S-(hydroxymethyl)glutathione dehydrogenase / alcohol dehydrogenase: DK49_1996; alcohol dehydrogenase, propanol-preferring: DK49_2066, DK49_825.
(R)-S-Lactoylglutathione => (R)-Lactate. (R)-S-Lactoylglutathione + H2O <=> Glutathione + (R)-Lactate (R01736, EC 3.1.2.6). Catalysed by hydroxyacylglutathione hydrolase: DK49_1250, gloB (DK49_1634).
(R)-Lactaldehyde <=> Methylglyoxal. (R)-Lactaldehyde + NAD+ <=> Methylglyoxal + NADH + H+ (R02527, EC 1.1.1.79). Catalysed by glyoxylate/hydroxypyruvate reductase: DK49_1877.
(R)-S-Lactoylglutathione <=> Methylglyoxal. (R)-S-Lactoylglutathione <=> Glutathione + Methylglyoxal (R02530, EC 4.4.1.5). Catalysed by lactoylglutathione lyase: gloA (DK49_1020), DK49_1925.

Modules complete in this genome
Pyruvate oxidation, pyruvate => acetyl-CoA (M00307)
CAM (Crassulacean acid metabolism), light (M00169)
